One subsystem of EL (cumbof/muODE), a genome-scale metabolic model of an organism or community that the file does not name: 5 reactions and 2 genes.

1. Benzaldehyde:NAD+ oxidoreductase, EC 1.2.1.29
   H2O + NAD + Benzaldehyde <=> 2 H+ + NADH + Benzoate  (cytosol)
   Genes: CP001726_1_1834 or CP001726_1_2473
   KEGG R01419, R01486; MetaNetX MNXR96365

2. Gentisate aldehyde:NAD+ oxidoreductase, EC 1.2.1.29
   H2O + NAD + Gentisate aldehyde <=> 2 H+ + NADH + Gentisate  (cytosol)
   Genes: CP001726_1_1834
   KEGG R02655; MetaNetX MNXR105348

3. 4-Hydroxyphenylacetaldehyde:NAD+ oxidoreductase, EC 1.2.1.29
   H2O + NAD + 4-Hydroxyphenylacetaldehyde <=> 2 H+ + NADH + 4-Hydroxyphenylacetate  (cytosol)
   Genes: CP001726_1_1834
   MetaNetX MNXR95004

4. 3,4-Dihydroxyphenylacetaldehyde:NAD+ oxidoreductase, EC 1.2.1.3
   H2O + NAD + Protocatechuatealdehyde <=> 2 H+ + NADH + Homoprotocatechuate  (cytosol)
   Genes: CP001726_1_1834 or CP001726_1_2473
   KEGG R03300; MetaNetX MNXR94831

5. p-cumic aldehyde:NAD+ oxidoreductase, EC 1.2.1.29
   H2O + NAD + Cuminaldehyde <=> 2 H+ + NADH + p-Cumate  (cytosol)
   Genes: CP001726_1_1834
   KEGG R05235; MetaNetX MNXR109411

Genes: CP001726_1_1834, CP001726_1_2473

Subsystem: (-)-dehydrodiconiferyl alcohol degradation